Amino acid metabolism: Aminoacyl-tRNA biosynthesis in Methanosarcina barkeri str. Fusaro
Subsystem of bigg_iAF692-sbml3 (dengxiao01/model_contorl), a genome-scale metabolic model of Methanosarcina barkeri str. Fusaro. It holds 6 reactions and 9 genes.
The model file names no subsystems; reactions are grouped by the subsystem or pathway that their identifiers have in BiGG, VMH, KEGG or MetaCyc, so a group may be only a fragment of its pathway.

reaction | equation | compartment | EC | gene rule | PMID
mnxr145210c3 | L-histidine + ATP + a tRNAHis => diphosphate + AMP + L-Histidyl-tRNA(His) | cytoplasm | 6.1.1.21 | hisS;Mbar_A3452 | -
mnxr145429c3 | L-Leucine + ATP + a tRNALeu => diphosphate + AMP + L-Leucyl-tRNA(Leu) | cytoplasm | 6.1.1.4 | leuS;Mbar_A2048 | -
mnxr145998c3 | ATP + L-phenylalanine + a tRNAPhe => diphosphate + AMP + L-Phenylalanyl-tRNA(Phe) | cytoplasm | 6.1.1.20 | (sepS;Mbar_A1204 and pheT;Mbar_A2752) or (pheS;Mbar_A1375 and pheT;Mbar_A2752) | -
mnxr146416c3 | ATP + L-serine + a tRNAser => diphosphate + AMP + L-Seryl-tRNA(Ser) | cytoplasm | 6.1.1.11 | serS2;Mbar_A2126 or serS1;Mbar_A0541 | -
mnxr146601c3 | ATP + L-tryptophan + a tRNATrp => diphosphate + AMP + L-Tryptophanyl-tRNA(Trp) | cytoplasm | 6.1.1.2 | trpS;Mbar_A1374 | -
mnxr153294c3 | a tRNACys + ATP + L-cysteine => diphosphate + AMP + L-Cysteinyl-tRNA(Cys) | cytoplasm | 6.1.1.15, 6.1.1.16 | cysS;Mbar_A1653 | -